AGORA2 Escherichia coli 97 0246: Starch and sucrose metabolism
Organism: Escherichia coli 97 0246
25 reactions and 30 genes.

reaction | equation | compartment | EC | gene rule | PMID
BGLA: 1,4-beta-D-Glucan glucohydrolase | cellobiose + Water → 2 D-glucose | cytosol | 3.2.1.21 | WP_000871510.1 | -
MADGBG: beta-glucosidase (methyl-alpha-D-glucoside) | Water + alpha-Methyl-D-glucoside ⇌ D-glucose + methanol | cytosol | 3.2.1.21 | WP_000871510.1 | -
MBDGBG: beta-glucosidase | Water + beta-Methylglucoside ⇌ D-glucose + methanol | cytosol | 3.2.1.21 | WP_000871510.1 | -
MLTP4: Maltose phosphorylase | Maltose + hydrogenphosphate ⇌ beta D-Glucose 1-phosphate + D-glucose | cytosol | 2.4.1.8 | EC970246_RS07640 and EC970246_RS07640 | -
TREGLUDR2: alpha,alpha-Trehalose:orthophosphate beta-D-glucosyltransferase | hydrogenphosphate + Trehalose ⇌ beta D-Glucose 1-phosphate + D-glucose | cytosol | 2.4.1.64 | EC970246_RS07640 and EC970246_RS07640 | -
S1FBFRCTSLT: Sucrose:sucrose 1F-beta-D-fructosyltransferase | 2 Sucrose ⇌ 1F-beta-D-Fructosylsucrose + D-glucose | cytosol | - | EC970246_RS24545 or WP_001307697.1 | -
CELLBK: beta-glucoside kinase, cellobiose kinase | ATP + cellobiose → 6-Phospho-beta-D-glucosyl-(1,4)-D-glucose + ADP + proton | cytosol | - | EC970246_RS10965 or WP_001116551.1 | -
GLCS1: glycogen synthase (ADPGlc) | ADP alpha-D-glucoside(2-) → ADP + Glycogen + proton | cytosol | 2.4.1.21 | EC970246_RS03995 | -
GLCP: glycogen phosphorylase | Glycogen + hydrogenphosphate → D-Glucose 1-phosphate | cytosol | - | (EC970246_RS03930 or WP_000081909.1) or (WP_000993449.1 or EC970246_RS03990) | -
G16BPS: 3 phospho D glyceroyl phosphate alpha D glucose 1 phosphate 6 phosphotransferase | 3-Phospho-D-glyceroyl phosphate + D-Glucose 1-phosphate ⇌ 3-Phospho-D-glycerate + Alpha-D-Glucose 1,6-bisphosphate | cytosol | - | EC970246_RS19665 | -
MLTP1: Maltodextrin phosphorylase (maltopentaose) | maltopentaose + hydrogenphosphate ⇌ D-Glucose 1-phosphate + Maltotetraose | cytosol | 2.4.1.1 | WP_000081909.1 or EC970246_RS03930 | -
MLTP2: Maltodextrin phosphorylase (maltohexaose) | Maltohexaose + hydrogenphosphate ⇌ D-Glucose 1-phosphate + maltopentaose | cytosol | 2.4.1.1 | WP_000081909.1 or EC970246_RS03930 | -
MLTP3: Maltodextrin phosphorylase (maltoheptaose) | maltoheptaose + hydrogenphosphate ⇌ D-Glucose 1-phosphate + Maltohexaose | cytosol | 2.4.1.1 | EC970246_RS03930 or WP_000081909.1 | -
AMALT4: Amylomaltase (maltohexaose) | Maltose + Maltohexaose → D-glucose + maltoheptaose | cytosol | 2.4.1.25 | EC970246_RS03925 | -
AMALT3: Amylomaltase (maltopentaose) | Maltose + maltopentaose → D-glucose + Maltohexaose | cytosol | 2.4.1.25 | EC970246_RS03925 | -
AMALT2: Amylomaltase (maltotetraose) | Maltose + Maltotetraose → D-glucose + maltopentaose | cytosol | 2.4.1.25 | EC970246_RS03925 | -
MALT6PH: maltose-6-phosphate hydrolase | Water + Maltose 6-phosphate → D-Glucose 6-phosphate + D-glucose | cytosol | 3.2.1.122 | - | -
TRE6PS: alpha,alpha-trehalose-phosphate synthase (UDP-forming) | D-Glucose 6-phosphate + UDPglucose → proton + alpha,alpha-Trehalose 6-phosphate + UDP | cytosol | 2.4.1.15 | EC970246_RS11755 | -
TRE6PP: trehalose-phosphatase | Water + alpha,alpha-Trehalose 6-phosphate → hydrogenphosphate + Trehalose | cytosol | 3.1.3.12 | EC970246_RS11750 | -
MTI: maltose trehalose isomerase | Trehalose ⇌ Maltose | cytosol | 5.4.99.16 | EC970246_RS14695 or WP_000073268.1 | -
AMALT1: Amylomaltase (maltotriose) | Maltose + maltotriose → D-glucose + Maltotetraose | cytosol | 2.4.1.25 | EC970246_RS03925 | -
MALT: Alpha-Glucosidase | Water + Maltose → 2 D-glucose | cytosol | 3.2.1.20 | (WP_000695511.1 or WP_000380831.1) or EC970246_RS23180 or (EC970246_RS00855 or WP_000648990.1) | -
MALTATr: maltose O-acetyltransferase | Acetyl-CoA + Maltose ⇌ Acetyl-maltose + Coenzyme A | cytosol | 2.3.1.79 | EC970246_RS22885 or WP_000102569.1 | -
TREH: Alpha, Alpha-Trehalase | Water + Trehalose → 2 D-glucose | cytosol | 3.2.1.28 | (WP_000934216.1 or EC970246_RS08330) or EC970246_RS04430 or (WP_000945878.1 or EC970246_RS20885) | -
UDPGP: UDPglucose Pyrophosphohydrolase | Water + UDPglucose → D-Glucose 1-phosphate + 2 proton + UMP | cytosol | 3.6.1.45, 3.6.1.8, 3.6.1.9 | EC970246_RS22765 | -